# Metabolic pathways - Hippoglossus stenolepis (Pacific halibut) (part 2 of 14)
KEGG pathway hsp01100
Organism: Hippoglossus stenolepis (Pacific halibut) (Eukaryotes > Animals > Fishes > other Teleostei)
Projected from a reference pathway through KEGG orthologs, so not all of it need apply to this organism.

N-glycan precursor biosynthesis (module M00055, complete in this genome):
(5) (GlcNAc)2 (Man)2 (PP-Dol)1 <=> (GlcNAc)2 (Man)3 (PP-Dol)1. GDP-D-mannose + G00004 <=> GDP + G00005 (R06238, EC 2.4.1.257). Catalysed by alpha-1,3/alpha-1,6-mannosyltransferase: alg2.
(6) (GlcNAc)2 (Man)3 (PP-Dol)1 <=> (GlcNAc)2 (Man)4 (PP-Dol)1. G00005 + GDP-D-mannose <=> G10526 + GDP (R06127, EC 2.4.1.131). Catalysed by alpha-1,2-mannosyltransferase: alg11 (118103142), 118120451.
(7) (GlcNAc)2 (Man)4 (PP-Dol)1 <=> (GlcNAc)2 (Man)5 (PP-Dol)1. G10526 + GDP-D-mannose <=> G00006 + GDP (R06128, EC 2.4.1.131). Catalysed by alpha-1,2-mannosyltransferase: alg11, 118120451.
(8) (GlcNAc)2 (Man)5 (PP-Dol)1 <=> (GlcNAc)2 (Man)6 (PP-Dol)1. Dolichyl phosphate D-mannose + G00006 <=> Dolichyl phosphate + G10595 (R06258, EC 2.4.1.258). Catalysed by alpha-1,3-mannosyltransferase: alg3 (118117529).
(9) (GlcNAc)2 (Man)6 (PP-Dol)1 <=> (GlcNAc)2 (Man)7 (PP-Dol)1. Dolichyl phosphate D-mannose + G10595 <=> Dolichyl phosphate + G10596 (R06259, EC 2.4.1.259). Catalysed by alpha-1,2-mannosyltransferase: alg9 (118122313).
(10) (GlcNAc)2 (Man)7 (PP-Dol)1 <=> (GlcNAc)2 (Man)8 (PP-Dol)1. Dolichyl phosphate D-mannose + G10596 <=> Dolichyl phosphate + G10597 (R06260, EC 2.4.1.260). Catalysed by alpha-1,6-mannosyltransferase: alg12 (118101401).
(11) (GlcNAc)2 (Man)8 (PP-Dol)1 <=> (GlcNAc)2 (Man)9 (PP-Dol)1. Dolichyl phosphate D-mannose + G10597 <=> Dolichyl phosphate + G00007 (R06261, EC 2.4.1.261). Catalysed by alpha-1,2-mannosyltransferase: alg9.
(12) From the substrate of step 1: Dolichyl phosphate <=> Dolichyl beta-D-glucosyl phosphate. UDP-glucose + Dolichyl phosphate <=> UDP + Dolichyl beta-D-glucosyl phosphate (R01005, EC 2.4.1.117). Catalysed by dolichyl-phosphate beta-glucosyltransferase: alg5 (118122628).
(13) Dolichyl beta-D-glucosyl phosphate + (GlcNAc)2 (Man)9 (PP-Dol)1 <=> (Glc)1 (GlcNAc)2 (Man)9 (PP-Dol)1. Dolichyl D-glucosyl phosphate + G00007 <=> Dolichyl phosphate + G10598 (R06262, EC 2.4.1.267). Catalysed by alpha-1,3-glucosyltransferase: alg6 (118121128).
(14) (Glc)1 (GlcNAc)2 (Man)9 (PP-Dol)1 <=> (Glc)2 (GlcNAc)2 (Man)9 (PP-Dol)1. Dolichyl D-glucosyl phosphate + G10598 <=> Dolichyl phosphate + G10599 (R06263, EC 2.4.1.265). Catalysed by alpha-1,3-glucosyltransferase: alg8 (124854919).
(15) (Glc)2 (GlcNAc)2 (Man)9 (PP-Dol)1 <=> (Glc)3 (GlcNAc)2 (Man)9 (PP-Dol)1. Dolichyl D-glucosyl phosphate + G10599 <=> Dolichyl phosphate + G00008 (R06264, EC 2.4.1.256). Catalysed by alpha-1,2-glucosyltransferase: alg10 (118101512).

Citrate cycle (TCA cycle, Krebs cycle) (module M00009, complete in this genome):
(1) Acetyl-CoA + Oxaloacetate <=> Citrate. Citrate + CoA <=> Acetyl-CoA + H2O + Oxaloacetate (R00351, EC 2.3.3.1). Catalysed by citrate synthase: cs (118110583).
(2) Citrate <=> Isocitrate. Citrate <=> cis-Aconitate + H2O (R01325, EC 4.2.1.3). Catalysed by aconitate hydratase: aco2 (118100310), aco1 (118102196), 118123523. Then: Isocitrate <=> cis-Aconitate + H2O (R01900, EC 4.2.1.3). Catalysed by aconitate hydratase: aco2, aco1, 118123523. Alternatively: Citrate <=> Isocitrate (R01324, EC 4.2.1.3). Catalysed by aconitate hydratase: aco2, aco1, 118123523.
(3) Isocitrate <=> 2-Oxoglutarate. Isocitrate + NADP+ <=> Oxalosuccinate + NADPH + H+ (R01899, EC 1.1.1.42). Catalysed by isocitrate dehydrogenase: 118106443, idh2 (118109245), idh1 (118120345). Then: Oxalosuccinate <=> 2-Oxoglutarate + CO2 (R00268, EC 1.1.1.42). Catalysed by isocitrate dehydrogenase: 118106443, idh2, idh1. Alternatively: Isocitrate + NADP+ <=> 2-Oxoglutarate + CO2 + NADPH + H+ (R00267, EC 1.1.1.42). Catalysed by isocitrate dehydrogenase: 118106443, idh2, idh1. Alternatively: Isocitrate + NAD+ <=> 2-Oxoglutarate + CO2 + NADH + H+ (R00709, EC 1.1.1.41). Catalysed by isocitrate dehydrogenase (NAD+): 118100217, idh3b (118105083), idh3a (118110197), idh3g (118110921).
(4) 2-Oxoglutarate + Enzyme N6-(lipoyl)lysine => [Dihydrolipoyllysine-residue succinyltransferase] S-succinyldihydrolipoyllysine. 2-Oxoglutarate + Thiamin diphosphate <=> 3-Carboxy-1-hydroxypropyl-ThPP + CO2 (R00621, EC 1.2.4.2). Catalysed by 2-oxoglutarate dehydrogenase E1 component: ogdhb (118098180), ogdha (118114673), ogdhl (118118872). Then: 3-Carboxy-1-hydroxypropyl-ThPP + Enzyme N6-(lipoyl)lysine <=> [Dihydrolipoyllysine-residue succinyltransferase] S-succinyldihydrolipoyllysine + Thiamin diphosphate (R03316, EC 1.2.4.2). Catalysed by 2-oxoglutarate dehydrogenase E1 component: ogdhb, ogdha, ogdhl. Alternatively: 2-Oxoglutarate + Enzyme N6-(lipoyl)lysine <=> [Dihydrolipoyllysine-residue succinyltransferase] S-succinyldihydrolipoyllysine + CO2 (R01700, EC 1.2.4.2). Catalysed by 2-oxoglutarate dehydrogenase E1 component: ogdhb, ogdha, ogdhl.
(5) [Dihydrolipoyllysine-residue succinyltransferase] S-succinyldihydrolipoyllysine => Succinyl-CoA + Enzyme N6-(dihydrolipoyl)lysine. Succinyl-CoA + Enzyme N6-(dihydrolipoyl)lysine <=> CoA + [Dihydrolipoyllysine-residue succinyltransferase] S-succinyldihydrolipoyllysine (R02570, EC 2.3.1.61). Catalysed by 2-oxoglutarate dehydrogenase E2 component (dihydrolipoamide succinyltransferase): 118099223, dlst (118116580).
(6) Enzyme N6-(dihydrolipoyl)lysine <=> Enzyme N6-(lipoyl)lysine. Enzyme N6-(dihydrolipoyl)lysine + NAD+ <=> Enzyme N6-(lipoyl)lysine + NADH + H+ (R07618, EC 1.8.1.4). Catalysed by dihydrolipoyl dehydrogenase: dldh (118109657).
(7) Succinyl-CoA <=> Succinate. GTP + Succinate + CoA <=> GDP + Orthophosphate + Succinyl-CoA (R00432, EC 6.2.1.4). Catalysed by succinyl-CoA synthetase alpha subunit: suclg1 (118116879); succinyl-CoA synthetase beta subunit: suclg2 (118104738), sucla2 (118120452). Alternatively: ITP + Succinate + CoA <=> IDP + Orthophosphate + Succinyl-CoA (R00727, EC 6.2.1.4). Catalysed by succinyl-CoA synthetase alpha subunit: suclg1; succinyl-CoA synthetase beta subunit: suclg2, sucla2.
(8) Succinate <=> Fumarate. Quinone + Succinate <=> Hydroquinone + Fumarate (R02164, EC 1.3.5.1). Catalysed by succinate dehydrogenase (ubiquinone) flavoprotein subunit: sdha (118113909); succinate dehydrogenase (ubiquinone) iron-sulfur subunit: sdhb (118104518), 118111651; succinate dehydrogenase (ubiquinone) cytochrome b560 subunit: sdhc (118118364); succinate dehydrogenase (ubiquinone) membrane anchor subunit: sdhdb (118106036).
(9) Fumarate <=> (S)-Malate. (S)-Malate <=> Fumarate + H2O (R01082, EC 4.2.1.2). Catalysed by fumarate hydratase, class II: fh (118120747).
(10) (S)-Malate <=> Oxaloacetate. (S)-Malate + NAD+ <=> Oxaloacetate + NADH + H+ (R00342, EC 1.1.1.37). Catalysed by malate dehydrogenase: 118099123, mdh1ab (118118942); malate dehydrogenase: mdh2 (118113563).

Pentose phosphate pathway (Pentose phosphate cycle) (module M00004, complete in this genome):
(1) beta-D-Glucose 6-phosphate <=> D-Glucono-1,5-lactone 6-phosphate. beta-D-Glucose 6-phosphate + NADP+ <=> D-Glucono-1,5-lactone 6-phosphate + NADPH + H+ (R02736, EC 1.1.1.363, 1.1.1.49). Catalysed by glucose-6-phosphate 1-dehydrogenase: g6pd (118111030), 118111490; hexose-6-phosphate dehydrogenase: h6pd (118104725). Alternatively: beta-D-Glucose 6-phosphate + NAD+ <=> D-Glucono-1,5-lactone 6-phosphate + NADH + H+ (R10907, EC 1.1.1.363). Catalysed by glucose-6-phosphate 1-dehydrogenase: g6pd, 118111490.
(2) D-Glucono-1,5-lactone 6-phosphate <=> 6-Phospho-D-gluconate. D-Glucono-1,5-lactone 6-phosphate + H2O <=> 6-Phospho-D-gluconate (R02035, EC 3.1.1.31). Catalysed by 6-phosphogluconolactonase: pgls (118122926); hexose-6-phosphate dehydrogenase: h6pd.
(3) 6-Phospho-D-gluconate <=> D-Ribulose 5-phosphate. 6-Phospho-D-gluconate + NADP+ <=> D-Ribulose 5-phosphate + CO2 + NADPH + H+ (R01528, EC 1.1.1.44). Catalysed by 6-phosphogluconate dehydrogenase: pgd (118111065). Alternatively: 6-Phospho-D-gluconate + NAD+ <=> D-Ribulose 5-phosphate + CO2 + NADH + H+ (R10221, EC 1.1.1.343). Catalysed by 6-phosphogluconate dehydrogenase: pgd.
(4) D-Ribulose 5-phosphate <=> D-Xylulose 5-phosphate (R01529, EC 5.1.3.1). Catalysed by ribulose-phosphate 3-epimerase: rpe (118119979).
(5) From the product of step 3: D-Ribulose 5-phosphate <=> D-Ribose 5-phosphate. D-Ribose 5-phosphate <=> D-Ribulose 5-phosphate (R01056, EC 5.3.1.6). Catalysed by ribose 5-phosphate isomerase A: rpia (118116521).
(6) D-Ribose 5-phosphate + D-Xylulose 5-phosphate <=> Sedoheptulose 7-phosphate + D-Glyceraldehyde 3-phosphate. Sedoheptulose 7-phosphate + D-Glyceraldehyde 3-phosphate <=> D-Ribose 5-phosphate + D-Xylulose 5-phosphate (R01641, EC 2.2.1.1). Catalysed by transketolase: tkta (118104537), 118110394, tktb (118111202).
(7) Sedoheptulose 7-phosphate + D-Glyceraldehyde 3-phosphate <=> D-Erythrose 4-phosphate + D-Fructose 6-phosphate (R08575, EC 2.2.1.2). Catalysed by transaldolase: taldo1 (118116156).
(8) D-Erythrose 4-phosphate + D-Xylulose 5-phosphate <=> D-Fructose 6-phosphate + D-Glyceraldehyde 3-phosphate. D-Fructose 6-phosphate + D-Glyceraldehyde 3-phosphate <=> D-Erythrose 4-phosphate + D-Xylulose 5-phosphate (R01067, EC 2.2.1.1). Catalysed by transketolase: tkta, 118110394, tktb.
(9) D-Fructose 6-phosphate <=> alpha-D-Glucose 6-phosphate. alpha-D-Glucose 6-phosphate <=> D-Fructose 6-phosphate (R13199, EC 5.3.1.9). Catalysed by glucose-6-phosphate isomerase: gpia (118110080), gpib (118111687).
(10) alpha-D-Glucose 6-phosphate <=> beta-D-Glucose 6-phosphate (R02739, EC 5.3.1.9). Catalysed by glucose-6-phosphate isomerase: gpia, gpib.

Glycolysis (Embden-Meyerhof pathway), glucose => pyruvate (module M00001, complete in this genome):
(1) alpha-D-Glucose <=> alpha-D-Glucose 6-phosphate. ATP + alpha-D-Glucose <=> ADP + alpha-D-Glucose 6-phosphate (R01786, EC 2.7.1.1, 2.7.1.2). Catalysed by hexokinase: 118098368, 118106106, 118106128, hk2 (118115011), 118122591; glucokinase: gck (118115140). Alternatively: alpha-D-Glucose + ADP <=> alpha-D-Glucose 6-phosphate + AMP (R09085, EC 2.7.1.147). Catalysed by ADP-dependent glucokinase: adpgk (118109985), adpgk2 (118111850).
(2) alpha-D-Glucose 6-phosphate <=> D-Fructose 6-phosphate. Reaction R13199 (gpia, gpib), as in step 9 of module M00004.
(3) D-Fructose 6-phosphate <=> D-Fructose 1,6-bisphosphate. ATP + D-Fructose 6-phosphate <=> ADP + D-Fructose 1,6-bisphosphate (R00756, EC 2.7.1.11). Catalysed by 6-phosphofructokinase 1: pfkpa (118098576), pfkmb (118104968), 118110861, 118117329, pfkla (118120339).
(4) D-Fructose 1,6-bisphosphate <=> Glycerone phosphate + D-Glyceraldehyde 3-phosphate (R01068, EC 4.1.2.13). Catalysed by fructose-bisphosphate aldolase, class I: 118100603, 118100604, aldoca (118105699), aldob (118112747), aldocb (118122146), 118123765.
(5) Glycerone phosphate <=> D-Glyceraldehyde 3-phosphate. D-Glyceraldehyde 3-phosphate <=> Glycerone phosphate (R01015, EC 5.3.1.1). Catalysed by triosephosphate isomerase (TIM): tpi1b (118113237), 118124656.
(6) D-Glyceraldehyde 3-phosphate <=> 3-Phospho-D-glyceroyl phosphate. D-Glyceraldehyde 3-phosphate + Orthophosphate + NAD+ <=> 3-Phospho-D-glyceroyl phosphate + NADH + H+ (R01061, EC 1.2.1.12). Catalysed by glyceraldehyde 3-phosphate dehydrogenase (phosphorylating): gapdh (118113226), 118124683; glyceraldehyde-3-phosphate dehydrogenase (phosphorylating), spermatogenic: gapdhs (118113830).
(7) 3-Phospho-D-glyceroyl phosphate <=> 3-Phospho-D-glycerate. ATP + 3-Phospho-D-glycerate <=> ADP + 3-Phospho-D-glyceroyl phosphate (R01512, EC 2.7.2.3). Catalysed by phosphoglycerate kinase: pgk1 (118121935).
(8) 3-Phospho-D-glycerate <=> 2-Phospho-D-glycerate. 2-Phospho-D-glycerate <=> 3-Phospho-D-glycerate (R01518, EC 5.4.2.11). Catalysed by 2,3-bisphosphoglycerate-dependent phosphoglycerate mutase: pgam1b (118118595), 118119264, pgam2 (118125764); bisphosphoglycerate/phosphoglycerate mutase: bpgm (118110035).
(9) 2-Phospho-D-glycerate <=> Phosphoenolpyruvate. 2-Phospho-D-glycerate <=> Phosphoenolpyruvate + H2O (R00658, EC 4.2.1.11). Catalysed by enolase 1/2/3: eno3 (118102548), eno1b (118105386), eno1a (118110852), 118113208, 118124644; enolase 4: eno4 (118118640).
(10) Phosphoenolpyruvate <=> Pyruvate. ATP + Pyruvate <=> ADP + Phosphoenolpyruvate (R00200, EC 2.7.1.40). Catalysed by pyruvate kinase: pkma (118105145), 118109139, pklr (118113535).

O-glycan biosynthesis, mannose type (core M3) (module M00872, complete in this genome):
(1) Dolichyl phosphate D-mannose + [Protein]-L-serine <=> (Man)1 (Ser/Thr)1. Dolichyl phosphate D-mannose + [Protein]-L-serine <=> Dolichyl phosphate + G13027 (R07620, EC 2.4.1.109). Catalysed by dolichyl-phosphate-mannose-protein mannosyltransferase: pomt1 (118114684), pomt2 (118116886).
(2) (Man)1 (Ser/Thr)1 <=> (GlcNAc)1 (Man)1 (Ser/Thr)1. UDP-N-acetyl-D-glucosamine + G13027 <=> UDP + G13087 (R11407, EC 2.4.1.312). Catalysed by protein O-mannose beta-1,4-N-acetylglucosaminyltransferase: pomgnt2 (118114080).
(3) (GlcNAc)1 (Man)1 (Ser/Thr)1 <=> O-mannose core M3. G13087 + UDP-N-acetyl-D-galactosamine <=> O-mannose core M3 + UDP (R12292, EC 2.4.1.313). Catalysed by beta-1,3-N-acetylgalactosaminyltransferase 2: b3galnt2 (118119400).
(4) O-mannose core M3 <=> Phospho-core M3. O-mannose core M3 + ATP <=> Phospho-core M3 + ADP (R12293, EC 2.7.1.183). Catalysed by glycoprotein-mannosyl O6-kinase: pomk (118098074).
(5) New starting compound: CTP + D-Ribitol 5-phosphate <=> CDP-ribitol. CTP + D-Ribitol 5-phosphate <=> Diphosphate + CDP-ribitol (R02921, EC 2.7.7.40). Catalysed by D-ribitol-5-phosphate cytidylyltransferase: crppa (118114268).
(6) CDP-ribitol + Phospho-core M3 <=> (GalNAc)1 (GlcNAc)1 (Man)1 (Rib-ol)1 (P)2 (Ser/Thr)1. Phospho-core M3 + CDP-ribitol <=> G13093 + CMP (R12294, EC 2.7.8.-). Catalysed by fukutin: fktn (118125431).
(7) (GalNAc)1 (GlcNAc)1 (Man)1 (Rib-ol)1 (P)2 (Ser/Thr)1 <=> (GalNAc)1 (GlcNAc)1 (Man)1 (Rib-ol)2 (P)3 (Ser/Thr)1. G13093 + CDP-ribitol <=> G13094 + CMP (R12295, EC 2.7.8.-). Catalysed by fukutin-related protein: fkrp (118106418).
(8) (GalNAc)1 (GlcNAc)1 (Man)1 (Rib-ol)2 (P)3 (Ser/Thr)1 <=> (GalNAc)1 (GlcNAc)1 (Man)1 (Rib-ol)2 (Xyl)1 (P)3 (Ser/Thr)1. UDP-D-xylose + G13094 <=> UDP + G13095 (R12244, EC 2.4.2.61). Catalysed by alpha-dystroglycan beta1,4-xylosyltransferase: rxylt1 (118110149).
(9) (GalNAc)1 (GlcNAc)1 (Man)1 (Rib-ol)2 (Xyl)1 (P)3 (Ser/Thr)1 <=> (GalNAc)1 (GlcA)1 (GlcNAc)1 (Man)1 (Rib-ol)2 (Xyl)1 (P)3 (Ser/Thr)1. G13095 + UDP-D-glucuronate <=> G13096 + UDP (R12296, EC 2.4.1.-). Catalysed by beta-1,4-glucuronyltransferase 1: b4gat1 (118102784).
(10) (GalNAc)1 (GlcA)1 (GlcNAc)1 (Man)1 (Rib-ol)2 (Xyl)1 (P)3 (Ser/Thr)1 <=> (GalNAc)1 (GlcA)1 (GlcNAc)1 (Man)1 (Rib-ol)2 (Xyl)2 (P)3 (Ser/Thr)1. G13096 + UDP-D-xylose <=> G13097 + UDP (R12297, EC 2.4.2.-). Catalysed by glycosyltransferase-like protein LARGE: large1 (118101374), large2 (118110809).
(11) (GalNAc)1 (GlcA)1 (GlcNAc)1 (Man)1 (Rib-ol)2 (Xyl)2 (P)3 (Ser/Thr)1 <=> (GalNAc)1 (GlcA)2 (GlcNAc)1 (Man)1 (Rib-ol)2 (Xyl)2 (P)3 (Ser/Thr)1. G13097 + UDP-D-glucuronate <=> G13098 + UDP (R12298, EC 2.4.1.-). Catalysed by glycosyltransferase-like protein LARGE: large1, large2.

De novo purine biosynthesis, PRPP + glutamine => IMP (module M00048, complete in this genome):
(1) 5-Phospho-alpha-D-ribose 1-diphosphate + L-Glutamine <=> 5-Phosphoribosylamine. 5-Phosphoribosylamine + Diphosphate + L-Glutamate <=> L-Glutamine + 5-Phospho-alpha-D-ribose 1-diphosphate + H2O (R01072, EC 2.4.2.14). Catalysed by amidophosphoribosyltransferase: ppat (118121419).
(2) 5-Phosphoribosylamine <=> 5'-Phosphoribosylglycinamide. ATP + 5-Phosphoribosylamine + Glycine <=> ADP + Orthophosphate + 5'-Phosphoribosylglycinamide (R04144, EC 6.3.4.13). Catalysed by phosphoribosylamine--glycine ligase / phosphoribosylglycinamide formyltransferase / phosphoribosylformylglycinamidine cyclo-ligase: gart (118103684).
(3) 5'-Phosphoribosylglycinamide <=> 5'-Phosphoribosyl-N-formylglycinamide. 10-Formyltetrahydrofolate + 5'-Phosphoribosylglycinamide <=> Tetrahydrofolate + 5'-Phosphoribosyl-N-formylglycinamide (R04325, EC 2.1.2.2). Catalysed by phosphoribosylamine--glycine ligase / phosphoribosylglycinamide formyltransferase / phosphoribosylformylglycinamidine cyclo-ligase: gart.
(4) 5'-Phosphoribosyl-N-formylglycinamide <=> 2-(Formamido)-N1-(5'-phosphoribosyl)acetamidine. ATP + 5'-Phosphoribosyl-N-formylglycinamide + L-Glutamine + H2O <=> ADP + Orthophosphate + 2-(Formamido)-N1-(5'-phosphoribosyl)acetamidine + L-Glutamate (R04463, EC 6.3.5.3). Catalysed by phosphoribosylformylglycinamidine synthase: pfas (118120875).
(5) 2-(Formamido)-N1-(5'-phosphoribosyl)acetamidine <=> Aminoimidazole ribotide. ATP + 2-(Formamido)-N1-(5'-phosphoribosyl)acetamidine <=> ADP + Orthophosphate + Aminoimidazole ribotide (R04208, EC 6.3.3.1). Catalysed by phosphoribosylamine--glycine ligase / phosphoribosylglycinamide formyltransferase / phosphoribosylformylglycinamidine cyclo-ligase: gart.
(6) Aminoimidazole ribotide <=> 5-Carboxyamino-1-(5-phospho-D-ribosyl)imidazole. Reaction R07404. No gene is listed for this step.
(7) 5-Carboxyamino-1-(5-phospho-D-ribosyl)imidazole <=> 1-(5-Phospho-D-ribosyl)-5-amino-4-imidazolecarboxylate. Reaction R07405. No gene is listed for this step.
* Alternative to steps 6-7: Aminoimidazole ribotide <=> 1-(5-Phospho-D-ribosyl)-5-amino-4-imidazolecarboxylate. 1-(5-Phospho-D-ribosyl)-5-amino-4-imidazolecarboxylate <=> Aminoimidazole ribotide + CO2 (R04209, EC 4.1.1.21). Catalysed by phosphoribosylaminoimidazole carboxylase / phosphoribosylaminoimidazole-succinocarboxamide synthase: paics (118121417).
(8) 1-(5-Phospho-D-ribosyl)-5-amino-4-imidazolecarboxylate <=> 1-(5'-Phosphoribosyl)-5-amino-4-(N-succinocarboxamide)-imidazole. ATP + 1-(5-Phospho-D-ribosyl)-5-amino-4-imidazolecarboxylate + L-Aspartate <=> ADP + Orthophosphate + 1-(5'-Phosphoribosyl)-5-amino-4-(N-succinocarboxamide)-imidazole (R04591, EC 6.3.2.6). Catalysed by phosphoribosylaminoimidazole carboxylase / phosphoribosylaminoimidazole-succinocarboxamide synthase: paics.
(9) 1-(5'-Phosphoribosyl)-5-amino-4-(N-succinocarboxamide)-imidazole <=> 1-(5'-Phosphoribosyl)-5-amino-4-imidazolecarboxamide. 1-(5'-Phosphoribosyl)-5-amino-4-(N-succinocarboxamide)-imidazole <=> Fumarate + 1-(5'-Phosphoribosyl)-5-amino-4-imidazolecarboxamide (R04559, EC 4.3.2.2). Catalysed by adenylosuccinate lyase: adsl (118124020).
(10) 1-(5'-Phosphoribosyl)-5-amino-4-imidazolecarboxamide <=> 1-(5'-Phosphoribosyl)-5-formamido-4-imidazolecarboxamide. 10-Formyltetrahydrofolate + 1-(5'-Phosphoribosyl)-5-amino-4-imidazolecarboxamide <=> Tetrahydrofolate + 1-(5'-Phosphoribosyl)-5-formamido-4-imidazolecarboxamide (R04560, EC 2.1.2.3). Catalysed by phosphoribosylaminoimidazolecarboxamide formyltransferase / IMP cyclohydrolase: atic (118104629).
(11) 1-(5'-Phosphoribosyl)-5-formamido-4-imidazolecarboxamide <=> IMP. IMP + H2O <=> 1-(5'-Phosphoribosyl)-5-formamido-4-imidazolecarboxamide (R01127, EC 3.5.4.10). Catalysed by phosphoribosylaminoimidazolecarboxamide formyltransferase / IMP cyclohydrolase: atic.

Lysine degradation, lysine => saccharopine => acetoacetyl-CoA (module M00032, complete in this genome):
(1) L-Lysine <=> N6-(L-1,3-Dicarboxypropyl)-L-lysine. N6-(L-1,3-Dicarboxypropyl)-L-lysine + NADP+ + H2O <=> L-Lysine + 2-Oxoglutarate + NADPH + H+ (R00716, EC 1.5.1.8). Catalysed by alpha-aminoadipic semialdehyde synthase: aass (118109577).
(2) N6-(L-1,3-Dicarboxypropyl)-L-lysine <=> L-2-Aminoadipate 6-semialdehyde. N6-(L-1,3-Dicarboxypropyl)-L-lysine + NAD+ + H2O <=> L-Glutamate + L-2-Aminoadipate 6-semialdehyde + NADH + H+ (R02313, EC 1.5.1.9). Catalysed by alpha-aminoadipic semialdehyde synthase: aass.
(3) L-2-Aminoadipate 6-semialdehyde <=> L-2-Aminoadipate. L-2-Aminoadipate 6-semialdehyde + NAD+ + H2O <=> L-2-Aminoadipate + NADH + H+ (R03102, EC 1.2.1.31). Catalysed by aldehyde dehydrogenase family 7 member A1: aldh7a1 (118120794). Alternatively: L-2-Aminoadipate 6-semialdehyde + NADP+ + H2O <=> L-2-Aminoadipate + NADPH + H+ (R03103, EC 1.2.1.31). Catalysed by aldehyde dehydrogenase family 7 member A1: aldh7a1.
(4) L-2-Aminoadipate <=> 2-Oxoadipate. L-2-Aminoadipate + 2-Oxoglutarate <=> 2-Oxoadipate + L-Glutamate (R01939, EC 2.6.1.39). Catalysed by kynurenine/2-aminoadipate aminotransferase: aadat (118102456).
(5) 2-Oxoadipate + Enzyme N6-(lipoyl)lysine => [Dihydrolipoyllysine-residue succinyltransferase] S-glutaryldihydrolipoyllysine. 2-Oxoadipate + Enzyme N6-(lipoyl)lysine <=> [Dihydrolipoyllysine-residue succinyltransferase] S-glutaryldihydrolipoyllysine + CO2 (R01940, EC 1.2.4.-). Catalysed by 2-oxoadipate dehydrogenase E1 component: dhtkd1 (118109529). Alternatively: 2-Oxoadipate + Thiamin diphosphate <=> 4-Carboxy-1-hydroxybutyryl-ThPP + CO2 (R13166, EC 1.2.4.-). Catalysed by 2-oxoadipate dehydrogenase E1 component: dhtkd1. Then: 4-Carboxy-1-hydroxybutyryl-ThPP + Enzyme N6-(lipoyl)lysine <=> [Dihydrolipoyllysine-residue succinyltransferase] S-glutaryldihydrolipoyllysine + Thiamin diphosphate (R13167, EC 1.2.4.-). Catalysed by 2-oxoadipate dehydrogenase E1 component: dhtkd1.
(6) [Dihydrolipoyllysine-residue succinyltransferase] S-glutaryldihydrolipoyllysine => Glutaryl-CoA. Glutaryl-CoA + Enzyme N6-(dihydrolipoyl)lysine <=> CoA + [Dihydrolipoyllysine-residue succinyltransferase] S-glutaryldihydrolipoyllysine (R02571, EC 2.3.1.61). Catalysed by 2-oxoglutarate dehydrogenase E2 component (dihydrolipoamide succinyltransferase): 118099223, dlst.
* Alternative to steps 5-6: 2-Oxoadipate <=> Glutaryl-CoA. 2-Oxoadipate + CoA + NAD+ <=> Glutaryl-CoA + CO2 + NADH + H+ (R01933, EC 1.2.1.-). Catalysed by dihydrolipoyl dehydrogenase: dldh; 2-oxoglutarate dehydrogenase E2 component (dihydrolipoamide succinyltransferase): 118099223, dlst; 2-oxoadipate dehydrogenase E1 component: dhtkd1.
(7) New starting compound: Enzyme N6-(dihydrolipoyl)lysine <=> Enzyme N6-(lipoyl)lysine. Reaction R07618 (dldh), as in step 6 of module M00009.
(8) From the product of step 6: Glutaryl-CoA <=> Crotonoyl-CoA. Glutaryl-CoA + Electron-transferring flavoprotein <=> Crotonoyl-CoA + Reduced electron-transferring flavoprotein + CO2 (R02488, EC 1.3.8.6). Catalysed by glutaryl-CoA dehydrogenase: gcdha (118097977), 118123934.
(9) Crotonoyl-CoA <=> (S)-3-Hydroxybutanoyl-CoA. Reaction R03026 (echs1, ehhadh, hadhab), as in step 26 of module M00087.
(10) (S)-3-Hydroxybutanoyl-CoA <=> Acetoacetyl-CoA. Reaction R01975 (hadh, ehhadh), as in step 27 of module M00087.

Methionine salvage pathway (module M00034, complete in this genome):
(1) L-Methionine <=> S-Adenosyl-L-methionine. Orthophosphate + Diphosphate + S-Adenosyl-L-methionine <=> ATP + L-Methionine + H2O (R00177, EC 2.5.1.6). Catalysed by S-adenosylmethionine synthetase: mat2aa (118098056), 118100855, mat2ab (118114987), mat1a (118119030), mat2b (118122041).
(2) S-Adenosyl-L-methionine <=> S-Adenosylmethioninamine. S-Adenosyl-L-methionine + H+ <=> S-Adenosylmethioninamine + CO2 (R00178, EC 4.1.1.50). Catalysed by S-adenosylmethionine decarboxylase: amd1 (118099306).
(3) S-Adenosylmethioninamine <=> 5'-Methylthioadenosine. S-Adenosylmethioninamine + Putrescine <=> 5'-Methylthioadenosine + Spermidine (R01920, EC 2.5.1.16). Catalysed by spermidine synthase: srm (118111316).
(4) 5'-Methylthioadenosine <=> 5-Methylthio-D-ribose. Reaction R01401. No gene is listed for this step.
(5) 5-Methylthio-D-ribose <=> S-Methyl-5-thio-D-ribose 1-phosphate. Reaction R04143. No gene is listed for this step.
* Alternative to steps 4-5: 5'-Methylthioadenosine <=> S-Methyl-5-thio-D-ribose 1-phosphate. 5'-Methylthioadenosine + Orthophosphate <=> Adenine + S-Methyl-5-thio-D-ribose 1-phosphate (R01402, EC 2.4.2.28). Catalysed by 5'-methylthioadenosine phosphorylase: mtap (118123912); purine-nucleoside/S-methyl-5'-thioadenosine phosphorylase / adenosine deaminase: lacc1 (118119638).
(6) S-Methyl-5-thio-D-ribose 1-phosphate <=> S-Methyl-5-thio-D-ribulose 1-phosphate (R04420, EC 5.3.1.23). Catalysed by methylthioribose-1-phosphate isomerase: mri1 (118118602).
(7) S-Methyl-5-thio-D-ribulose 1-phosphate <=> 2,3-Diketo-5-methylthiopentyl-1-phosphate. S-Methyl-5-thio-D-ribulose 1-phosphate <=> 2,3-Diketo-5-methylthiopentyl-1-phosphate + H2O (R07392, EC 4.2.1.109). Catalysed by methylthioribulose-1-phosphate dehydratase: 118105975.
(8) 2,3-Diketo-5-methylthiopentyl-1-phosphate <=> 2-Hydroxy-3-keto-5-methylthiopentenyl-1-phosphate. Reaction R07393. No gene is listed for this step.
(9) 2-Hydroxy-3-keto-5-methylthiopentenyl-1-phosphate <=> 1,2-Dihydroxy-5-(methylthio)pent-1-en-3-one. Reaction R07394. No gene is listed for this step.
* Alternative to steps 8-9: 2,3-Diketo-5-methylthiopentyl-1-phosphate <=> 1,2-Dihydroxy-5-(methylthio)pent-1-en-3-one. 2,3-Diketo-5-methylthiopentyl-1-phosphate + H2O <=> 1,2-Dihydroxy-5-(methylthio)pent-1-en-3-one + Orthophosphate (R07395, EC 3.1.3.77). Catalysed by enolase-phosphatase E1: enoph1 (118125484).
(10) 1,2-Dihydroxy-5-(methylthio)pent-1-en-3-one <=> 4-Methylthio-2-oxobutanoic acid. 1,2-Dihydroxy-5-(methylthio)pent-1-en-3-one + Oxygen <=> 4-Methylthio-2-oxobutanoic acid + Formate (R07364, EC 1.13.11.54). Catalysed by 1,2-dihydroxy-3-keto-5-methylthiopentene dioxygenase: adi1 (118115932).
(11) 4-Methylthio-2-oxobutanoic acid <=> L-Methionine. 4-Methylthio-2-oxobutanoic acid + L-Glutamate <=> L-Methionine + 2-Oxoglutarate (R07396, EC 2.6.1.5). Catalysed by tyrosine aminotransferase: tat (118109835).

Leucine degradation, leucine => acetoacetate + acetyl-CoA (module M00036, complete in this genome):
(1) L-Leucine <=> 4-Methyl-2-oxopentanoate. L-Leucine + 2-Oxoglutarate <=> 4-Methyl-2-oxopentanoate + L-Glutamate (R01090, EC 2.6.1.42). Catalysed by branched-chain amino acid aminotransferase: bcat1 (118101825), bcat2 (118123013).
(2) 4-Methyl-2-oxopentanoate + Enzyme N6-(lipoyl)lysine => [Dihydrolipoyllysine-residue (2-methylpropanoyl)transferase] S-(3-methylbutanoyl)dihydrolipoyllysine. 4-Methyl-2-oxopentanoate + Thiamin diphosphate <=> 3-Methyl-1-hydroxybutyl-ThPP + CO2 (R07601, EC 1.2.4.4). Catalysed by 2-oxoisovalerate dehydrogenase E1 component subunit alpha: bckdha (118106121); 2-oxoisovalerate dehydrogenase E1 component subunit beta: bckdhb (118113547). Then: 3-Methyl-1-hydroxybutyl-ThPP + Enzyme N6-(lipoyl)lysine <=> [Dihydrolipoyllysine-residue (2-methylpropanoyl)transferase] S-(3-methylbutanoyl)dihydrolipoyllysine + Thiamin diphosphate (R07602, EC 1.2.4.4). Catalysed by 2-oxoisovalerate dehydrogenase E1 component subunit alpha: bckdha; 2-oxoisovalerate dehydrogenase E1 component subunit beta: bckdhb.
(3) [Dihydrolipoyllysine-residue (2-methylpropanoyl)transferase] S-(3-methylbutanoyl)dihydrolipoyllysine <=> 3-Methylbutanoyl-CoA + Enzyme N6-(dihydrolipoyl)lysine. 3-Methylbutanoyl-CoA + Enzyme N6-(dihydrolipoyl)lysine <=> CoA + [Dihydrolipoyllysine-residue (2-methylpropanoyl)transferase] S-(3-methylbutanoyl)dihydrolipoyllysine (R04097, EC 2.3.1.168). Catalysed by 2-oxoisovalerate dehydrogenase E2 component (dihydrolipoyl transacylase): dbt (118121353).
(4) Enzyme N6-(dihydrolipoyl)lysine <=> Enzyme N6-(lipoyl)lysine. Reaction R07618 (dldh), as in step 6 of module M00009.
(5) From the product of step 3: 3-Methylbutanoyl-CoA <=> 3-Methylcrotonyl-CoA. 3-Methylbutanoyl-CoA + FAD <=> 3-Methylcrotonyl-CoA + FADH2 (R04095, EC 1.3.8.4, 1.3.8.7). Catalysed by acyl-CoA dehydrogenase: acadm; isovaleryl-CoA dehydrogenase: ivd (118116804).
(6) 3-Methylcrotonyl-CoA <=> 3-Methylglutaconyl-CoA. ATP + 3-Methylcrotonyl-CoA + HCO3- <=> ADP + Orthophosphate + 3-Methylglutaconyl-CoA (R04138, EC 6.4.1.4). Catalysed by 3-methylcrotonyl-CoA carboxylase alpha subunit: mccc1 (118120699); 3-methylcrotonyl-CoA carboxylase beta subunit: si:ch211-198n5.11 (118121061), mccc2 (124852450).
(7) 3-Methylglutaconyl-CoA <=> (S)-3-Hydroxy-3-methylglutaryl-CoA. (S)-3-Hydroxy-3-methylglutaryl-CoA <=> 3-Methylglutaconyl-CoA + H2O (R02085, EC 4.2.1.18). Catalysed by methylglutaconyl-CoA hydratase: auh (118125557).
(8) (S)-3-Hydroxy-3-methylglutaryl-CoA <=> Acetoacetate. (S)-3-Hydroxy-3-methylglutaryl-CoA <=> Acetyl-CoA + Acetoacetate (R01360, EC 4.1.3.4). Catalysed by hydroxymethylglutaryl-CoA lyase: hmgcl (118116501), hmgcll1 (118118638).

Gluconeogenesis, oxaloacetate => fructose-6P (module M00003, complete in this genome):
(1) Oxaloacetate <=> Phosphoenolpyruvate. GTP + Oxaloacetate <=> GDP + Phosphoenolpyruvate + CO2 (R00431, EC 4.1.1.32). Catalysed by phosphoenolpyruvate carboxykinase (GTP): pck2 (118098793), pck1 (118101924). Alternatively: ITP + Oxaloacetate <=> IDP + Phosphoenolpyruvate + CO2 (R00726, EC 4.1.1.32). Catalysed by phosphoenolpyruvate carboxykinase (GTP): pck2, pck1.
(2) Phosphoenolpyruvate <=> 2-Phospho-D-glycerate. Reaction R00658 (eno3, eno1b, eno1a, 118113208, 118124644, eno4), as in step 9 of module M00001.
(3) 2-Phospho-D-glycerate <=> 3-Phospho-D-glycerate. Reaction R01518 (pgam1b, 118119264, pgam2, bpgm), as in step 8 of module M00001.
(4) 3-Phospho-D-glycerate <=> 3-Phospho-D-glyceroyl phosphate. Reaction R01512 (pgk1), as in step 7 of module M00001.
(5) 3-Phospho-D-glyceroyl phosphate <=> D-Glyceraldehyde 3-phosphate. Reaction R01061 (gapdh, 118124683, gapdhs), as in step 6 of module M00001.
(6) D-Glyceraldehyde 3-phosphate <=> Glycerone phosphate. Reaction R01015 (tpi1b, 118124656), as in step 5 of module M00001.
